AGORA2 Bacillus cereus BAG4O 1: Ascorbate and aldarate metabolism
Organism: Bacillus cereus BAG4O 1
5 reactions and 13 genes.

- D-Galactarate -> 5-Dehydro-4-deoxy-D-glucarate + H2O in the cytosol. galactarate dehydratase (EC 4.2.1.42), encoded by WP_000770929.1 or IE7_RS01925 or IE7_RS27590 or IE7_RS25685 or WP_000689417.1 or IE7_RS05570 or WP_000866932.1 or WP_001024169.1 or IE7_RS12040. MetaNetX MNXR2498.
- 5-Dehydro-4-deoxy-D-glucarate + H+ -> 2,5-Dioxopentanoate + CO2 + H2O in the cytosol. 5-Dehydro-4-deoxy-D-glucarate hydro-lyase (decarboxylating), irreversible, encoded by WP_000168654.1 or WP_000934337.1.
- L-ascorbate + H+ <-> L-xylo-Hexulonolactone in the cytosol. L-gulono-1,4-lactone oxidase (EC 1.1.3.8), encoded by IE7_RS02835. MetaNetX MNXR93671.
- L-gulono-1,4-lactone + O2 -> Hydrogen peroxide + L-xylo-Hexulonolactone in the cytosol. L-gulono-1,4-lactone oxidase (EC 1.1.3.8), encoded by IE7_RS02835. MetaNetX MNXR5634.
- L-gulono-1,4-lactone + H2O <-> L-gulonate + H+ in the cytosol. L-Gulono-1,4-lactone lactonohydrolase, encoded by WP_001254072.1.